Path2Models BMID000000140776: Streptomycin biosynthesis
Organism: Lactobacillus acidophilus (strain 30SC)
5 reactions and 4 genes.
The model assigns no subsystems; reactions are grouped by the KEGG pathway of their KEGG reaction, so a group may be only a fragment of its pathway. Arrows are two-way because the pipeline did not curate directions.

1. dTDP-6-deoxy-L-talose:NADP+ 4-oxidoreductase (MNXR19172_i), EC 1.1.1.133, 1.1.1.134
   H(+) + dTDP-4-dehydro-6-deoxy-L-mannose(2-) + NADPH <=> NADP(+) + dTDP-6-deoxy-beta-L-mannose  (intracellular)
   Genes: LAC30SC_09260 or MetaCyc_GHOY_1830_MONOMER
   KEGG R02776, R02777

2. alpha-D-Glucose 1-phosphate 1,6-phosphomutase (MNXR53829_i), EC 5.4.2.2, 5.4.2.5
   beta-D-glucose 6-phosphate(2-) <=> alpha-D-glucose 1-phosphate(2-)  (intracellular)
   Genes: LAC30SC_03430
   KEGG R08639

3. dTTP:alpha-D-glucose-1-phosphate thymidylyltransferase (MNXR31449_i), EC 2.7.7.24, 2.7.7.33
   H(+) + diphosphate(3-) + dTDP-alpha-D-glucose <=> H(+) + dTTP(3-) + alpha-D-glucose 1-phosphate(2-)  (intracellular)
   KEGG R02328

4. dTDP-4-dehydro-6-deoxy-D-glucose 3,5-epimerase (MNXR20325_i), EC 5.1.3.13
   dTDP-4-dehydro-6-deoxy-L-mannose(2-) <=> dTDP-4-dehydro-6-deoxy-alpha-D-glucose  (intracellular)
   KEGG R06514

5. dTDPglucose 4,6-hydro-lyase (MNXR5009_i), EC 4.2.1.46
   H2O + dTDP-4-dehydro-6-deoxy-alpha-D-glucose <=> dTDP-alpha-D-glucose  (intracellular)
   Genes: MetaCyc_GHOY_1595_MONOMER
   KEGG R06513